Carotenoid biosynthesis in Pseudomonas putida (strain DOT-T1E)
Subsystem of Path2Models BMID000000142570, a genome-scale metabolic model of Pseudomonas putida (strain DOT-T1E). It holds 10 reactions and 1 gene.
The model assigns no subsystems; reactions are grouped by the KEGG pathway of their KEGG reaction, so a group may be only a fragment of its pathway. Arrows are two-way because the pipeline did not curate directions.

reaction | equation | compartment | EC | gene rule | PMID
alpha-cryptoxanthin,NADH:oxygen 3-oxidoreductase | H2O + lutein + NAD(+) <-> H(+) + NADH(2-) + alpha-cryptoxanthin + dioxygen | intracellular | 1.14.13.129 | T1E_5632 | -
echinenone,NADH:oxygen 3'-oxidoreductase | H2O + 3'-hydroxyechinenone + NAD(+) <-> H(+) + NADH(2-) + echinenone + dioxygen | intracellular | 1.14.13.129 | T1E_5632 | -
echinenone,NADH:oxygen 3-oxidoreductase | H2O + 3-hydroxyechinenone + NAD(+) <-> H(+) + NADH(2-) + echinenone + dioxygen | intracellular | 1.14.13.129 | T1E_5632 | -
canthaxanthin,NADH:oxygen 3-oxidoreductase | H2O + adonirubin + NAD(+) <-> H(+) + NADH(2-) + canthaxanthin + dioxygen | intracellular | 1.14.13.129 | T1E_5632 | -
phoenicoxanthin,NADH:oxygen 3'-oxidoreductase | H2O + astaxanthin + NAD(+) <-> H(+) + NADH(2-) + adonirubin + dioxygen | intracellular | 1.14.13.129 | T1E_5632 | -
3'-hydroxyechinenone,NADH:oxygen 3-oxidoreductase | H2O + adonixanthin + NAD(+) <-> H(+) + NADH(2-) + 3'-hydroxyechinenone + dioxygen | intracellular | 1.14.13.129 | T1E_5632 | -
3-hydroxyechinenone,NADH:oxygen 3'-oxidoreductase | H2O + adonixanthin + NAD(+) <-> H(+) + NADH(2-) + dioxygen + 3-hydroxyechinenone | intracellular | 1.14.13.129 | T1E_5632 | -
beta-cryptoxanthin,NADH:oxygen 3'-oxidoreductase | H2O + zeaxanthin + NAD(+) <-> H(+) + NADH(2-) + beta-cryptoxanthin + dioxygen | intracellular | 1.14.13.129 | T1E_5632 | -
beta-carotene,NADH:oxygen 3-oxidoreductase | beta-cryptoxanthin + H2O + NAD(+) <-> H(+) + NADH(2-) + dioxygen + all-trans-beta-carotene | intracellular | 1.14.13.129 | T1E_5632 | -
alpha-carotene,NADH:oxygen 3-oxidoreductase | H2O + NAD(+) + zeinoxanthin <-> H(+) + NADH(2-) + alpha-carotene + dioxygen | intracellular | 1.14.13.129 | T1E_5632 | -